A KEGG organism pathway
Organism: Yersinia intermedia (Prokaryotes > Bacteria > Enterobacteria > Yersinia) (part 1 of 2)
Genes are placed on KEGG's reference pathway by orthology. The organism may not use every step.

Reaction sequence 1
Step 1: beta-D-Glucose 6-phosphate <=> D-Glucono-1,5-lactone 6-phosphate. beta-D-Glucose 6-phosphate + NADP+ <=> D-Glucono-1,5-lactone 6-phosphate + NADPH + H+ (R02736, EC 1.1.1.363, 1.1.1.49). Catalysed by glucose-6-phosphate 1-dehydrogenase: zwf (CH53_3811). Alternatively: beta-D-Glucose 6-phosphate + NAD+ <=> D-Glucono-1,5-lactone 6-phosphate + NADH + H+ (R10907, EC 1.1.1.363). Catalysed by glucose-6-phosphate 1-dehydrogenase: zwf.
Step 2: D-Glucono-1,5-lactone 6-phosphate <=> 6-Phospho-D-gluconate. D-Glucono-1,5-lactone 6-phosphate + H2O <=> 6-Phospho-D-gluconate (R02035, EC 3.1.1.31). Catalysed by 6-phosphogluconolactonase: CH53_3182.
Step 3: 6-Phospho-D-gluconate <=> D-Ribulose 5-phosphate. 6-Phospho-D-gluconate + NADP+ <=> D-Ribulose 5-phosphate + CO2 + NADPH + H+ (R01528, EC 1.1.1.44). Catalysed by 6-phosphogluconate dehydrogenase: gnd (CH53_3325). Alternatively: 6-Phospho-D-gluconate + NAD+ <=> D-Ribulose 5-phosphate + CO2 + NADH + H+ (R10221, EC 1.1.1.343). Catalysed by 6-phosphogluconate dehydrogenase: gnd.
Step 4: D-Ribulose 5-phosphate <=> D-Xylulose 5-phosphate (R01529, EC 5.1.3.1). Catalysed by ribulose-phosphate 3-epimerase: rpe (CH53_1539).
Step 5: From the product of step 3: D-Ribulose 5-phosphate <=> D-Ribose 5-phosphate. D-Ribose 5-phosphate <=> D-Ribulose 5-phosphate (R01056, EC 5.3.1.6). Catalysed by ribose 5-phosphate isomerase A: rpiA (CH53_2612); ribose 5-phosphate isomerase B: rpiB (CH53_3042).
Step 6: D-Ribose 5-phosphate + D-Xylulose 5-phosphate <=> Sedoheptulose 7-phosphate + D-Glyceraldehyde 3-phosphate. Sedoheptulose 7-phosphate + D-Glyceraldehyde 3-phosphate <=> D-Ribose 5-phosphate + D-Xylulose 5-phosphate (R01641, EC 2.2.1.1). Catalysed by transketolase: tkt (CH53_2604), CH53_829, CH53_830.
Step 7: Sedoheptulose 7-phosphate + D-Glyceraldehyde 3-phosphate <=> D-Erythrose 4-phosphate + D-Fructose 6-phosphate (R08575, EC 2.2.1.2). Catalysed by transaldolase: tal (CH53_1082).
Step 8: D-Erythrose 4-phosphate + D-Xylulose 5-phosphate <=> D-Fructose 6-phosphate + D-Glyceraldehyde 3-phosphate. D-Fructose 6-phosphate + D-Glyceraldehyde 3-phosphate <=> D-Erythrose 4-phosphate + D-Xylulose 5-phosphate (R01067, EC 2.2.1.1). Catalysed by transketolase: tkt, CH53_829, CH53_830.
Step 9: D-Fructose 6-phosphate <=> alpha-D-Glucose 6-phosphate. alpha-D-Glucose 6-phosphate <=> D-Fructose 6-phosphate (R13199, EC 5.3.1.9). Catalysed by glucose-6-phosphate isomerase: pgi (CH53_2139).
Step 10: alpha-D-Glucose 6-phosphate <=> beta-D-Glucose 6-phosphate (R02739, EC 5.1.3.15, 5.3.1.9). Catalysed by glucose-6-phosphate 1-epimerase: CH53_3846; glucose-6-phosphate isomerase: pgi.

Reaction sequence 2
Step 1: D-Galacturonate <=> D-Tagaturonate (R01983, EC 5.3.1.12). Catalysed by glucuronate isomerase: CH53_2299.
Step 2: D-Tagaturonate <=> D-Altronate. D-Altronate + NAD+ <=> D-Tagaturonate + NADH + H+ (R02555, EC 1.1.1.58). Catalysed by tagaturonate reductase: CH53_2300.
Step 3: D-Altronate <=> 2-Dehydro-3-deoxy-D-gluconate. D-Altronate <=> 2-Dehydro-3-deoxy-D-gluconate + H2O (R01540, EC 4.2.1.7). Catalysed by altronate hydrolase: CH53_2301.
Step 4: 2-Dehydro-3-deoxy-D-gluconate <=> 2-Dehydro-3-deoxy-6-phospho-D-gluconate. ATP + 2-Dehydro-3-deoxy-D-gluconate <=> ADP + 2-Dehydro-3-deoxy-6-phospho-D-gluconate (R01541, EC 2.7.1.45). Catalysed by 2-dehydro-3-deoxygluconokinase: CH53_1621.
Step 5: 2-Dehydro-3-deoxy-6-phospho-D-gluconate <=> Pyruvate + D-Glyceraldehyde 3-phosphate. 2-Dehydro-3-deoxy-6-phospho-D-gluconate <=> D-Glyceraldehyde 3-phosphate + Pyruvate (R05605, EC 4.1.2.14). Catalysed by 2-dehydro-3-deoxyphosphogluconate aldolase / (4S)-4-hydroxy-2-oxoglutarate aldolase: eda (CH53_3812).

Reaction sequence 3
Step 1: Sulfate <=> Adenylyl sulfate. ATP + Sulfate <=> Diphosphate + Adenylyl sulfate (R00529, EC 2.7.7.4). Catalysed by sulfate adenylyltransferase subunit 1: cysN (CH53_937); sulfate adenylyltransferase subunit 2: cysD (CH53_938).
Step 2: Adenylyl sulfate <=> 3'-Phosphoadenylyl sulfate. ATP + Adenylyl sulfate <=> ADP + 3'-Phosphoadenylyl sulfate (R00509, EC 2.7.1.25). Catalysed by adenylylsulfate kinase: cysC (CH53_936).
Step 3: 3'-Phosphoadenylyl sulfate <=> Sulfite. Thioredoxin + 3'-Phosphoadenylyl sulfate <=> Thioredoxin disulfide + Sulfite + Adenosine 3',5'-bisphosphate (R02021, EC 1.8.4.8). Catalysed by phosphoadenosine phosphosulfate reductase: cysH (CH53_943).
Step 4: Sulfite <=> Hydrogen sulfide. Hydrogen sulfide + 3 NADP+ + 3 H2O <=> Sulfite + 3 NADPH + 3 H+ (R00858, EC 1.8.1.2). Catalysed by sulfite reductase (NADPH) flavoprotein alpha-component: CH53_945; sulfite reductase (NADPH) hemoprotein beta-component: cysI (CH53_944).

Reaction sequence 4
Step 1: Nitrate => Nitrite. Nitrite + Acceptor + H2O <=> Nitrate + Reduced acceptor (R00798, EC 1.7.99.-). Catalysed by nitrate reductase / nitrite oxidoreductase, alpha subunit: CH53_3684; nitrate reductase / nitrite oxidoreductase, beta subunit: narH (CH53_3685); nitrate reductase gamma subunit: narI (CH53_3687); nitrate reductase (cytochrome): napA (CH53_557); nitrate reductase (cytochrome), electron transfer subunit: CH53_556. Alternatively: Nitrate + Hydroquinone <=> Nitrite + Quinone + H2O (R09497, EC 1.7.5.1). Catalysed by nitrate reductase / nitrite oxidoreductase, alpha subunit: CH53_3684; nitrate reductase / nitrite oxidoreductase, beta subunit: narH; nitrate reductase gamma subunit: narI. Alternatively: 2 Ferrocytochrome + Nitrate <=> 2 Ferricytochrome + Nitrite + H2O (R03071, EC 1.9.6.1). Catalysed by nitrate reductase (cytochrome): napA.
Step 2: Nitrite <=> Ammonia. Ammonia + 3 NAD+ + 2 H2O <=> Nitrite + 3 NADH + 3 H+ (R00787, EC 1.7.1.15). Catalysed by nitrite reductase (NADH) large subunit: nirB (CH53_1533); nitrite reductase (NADH) small subunit: nirD (CH53_1534).

Reaction sequence 5
Step 1: Acetyl-CoA <=> Acetyl phosphate. Acetyl-CoA + Orthophosphate <=> CoA + Acetyl phosphate (R00230, EC 2.3.1.8). Catalysed by phosphate acetyltransferase: pta (CH53_392).
Step 2: Acetyl phosphate <=> Acetate. ATP + Acetate <=> ADP + Acetyl phosphate (R00315, EC 2.7.2.1). Catalysed by acetate kinase: ackA (CH53_391).

Reaction sequence 6
Step 1: Phosphoenolpyruvate + CO2 <=> Oxaloacetate. Orthophosphate + Oxaloacetate <=> H2O + Phosphoenolpyruvate + CO2 (R00345, EC 4.1.1.31). Catalysed by phosphoenolpyruvate carboxylase: CH53_1910.
Step 2: Oxaloacetate <=> (S)-Malate. (S)-Malate + NAD+ <=> Oxaloacetate + NADH + H+ (R00342, EC 1.1.1.37). Catalysed by malate dehydrogenase: mdh (CH53_1302).

Reaction sequence 7 (genes listed for only part of it)
Step 1: Acetyl-CoA <=> Pyruvate. 2 Reduced ferredoxin + Acetyl-CoA + CO2 + 2 H+ <=> 2 Oxidized ferredoxin + Pyruvate + CoA (R01196, EC 1.2.7.1). Catalysed by pyruvate-ferredoxin/flavodoxin oxidoreductase: nifJ (CH53_4046). Alternatively: Pyruvate + CoA + Oxidized flavodoxin <=> Acetyl-CoA + CO2 + Reduced flavodoxin (R10866, EC 1.2.8.1). Catalysed by pyruvate-ferredoxin/flavodoxin oxidoreductase: nifJ.
Step 2: Pyruvate <=> Phosphoenolpyruvate. ATP + Pyruvate + H2O <=> AMP + Phosphoenolpyruvate + Orthophosphate (R00199, EC 2.7.9.2). Catalysed by pyruvate, water dikinase: ppsA (CH53_4120).
Step 3: Phosphoenolpyruvate <=> Oxaloacetate. Reaction R00345 (CH53_1910), as in step 1 of reaction sequence 6.
Step 4: Oxaloacetate <=> (S)-Malate. Reaction R00342 (mdh), as in step 2 of reaction sequence 6.
Step 5: (S)-Malate <=> Fumarate. (S)-Malate <=> Fumarate + H2O (R01082, EC 4.2.1.2). Catalysed by fumarate hydratase, class I: CH53_306, CH53_856; fumarate hydratase, class II: fumC (CH53_3961).
Step 6: Fumarate <=> Succinate. Quinone + Succinate <=> Hydroquinone + Fumarate (R02164, EC 1.3.5.1). Catalysed by succinate dehydrogenase flavoprotein subunit: sdhA (CH53_3140); succinate dehydrogenase iron-sulfur subunit: sdhB (CH53_3141); succinate dehydrogenase cytochrome b subunit: sdhC (CH53_3138); succinate dehydrogenase membrane anchor subunit: sdhD (CH53_3139); succinate dehydrogenase flavoprotein subunit: frdA (CH53_1353); succinate dehydrogenase iron-sulfur subunit: frdB (CH53_1354); succinate dehydrogenase subunit C: frdC (CH53_1355); succinate dehydrogenase subunit D: frdD (CH53_1356).
Step 7: Succinate <=> Succinyl-CoA. ATP + Succinate + CoA <=> ADP + Orthophosphate + Succinyl-CoA (R00405, EC 6.2.1.5). Catalysed by succinyl-CoA synthetase alpha subunit: sucD (CH53_3145); succinyl-CoA synthetase beta subunit: sucC (CH53_3144).
Step 8: Succinyl-CoA <=> 2-Oxoglutarate. Reaction R01197. No gene is listed for this step.
Step 9: 2-Oxoglutarate <=> Isocitrate. Isocitrate + NADP+ <=> 2-Oxoglutarate + CO2 + NADPH + H+ (R00267, EC 1.1.1.42). Catalysed by isocitrate dehydrogenase: icd (CH53_4399).
Step 10: Isocitrate <=> cis-Aconitate. Isocitrate <=> cis-Aconitate + H2O (R01900, EC 4.2.1.3). Catalysed by aconitate hydratase: acnA (CH53_3911); aconitate hydratase 2 / 2-methylisocitrate dehydratase: acnB (CH53_990).
Step 11: cis-Aconitate <=> Citrate. Citrate <=> cis-Aconitate + H2O (R01325, EC 4.2.1.3). Catalysed by aconitate hydratase: acnA; aconitate hydratase 2 / 2-methylisocitrate dehydratase: acnB.
Step 12: Citrate <=> (3S)-Citryl-CoA. Reaction R01322. No gene is listed for this step.
Step 13: (3S)-Citryl-CoA <=> Oxaloacetate + Acetyl-CoA. Reaction R00354. No gene is listed for this step.

Reaction sequence 8 (genes listed for only part of it)
Step 1: CO2 + D-Ribulose 1,5-bisphosphate <=> 3-Phospho-D-glycerate. Reaction R00024. No gene is listed for this step.
Step 2: 3-Phospho-D-glycerate <=> 3-Phospho-D-glyceroyl phosphate. ATP + 3-Phospho-D-glycerate <=> ADP + 3-Phospho-D-glyceroyl phosphate (R01512, EC 2.7.2.3). Catalysed by phosphoglycerate kinase: CH53_2606.
Step 3: 3-Phospho-D-glyceroyl phosphate <=> D-Glyceraldehyde 3-phosphate. D-Glyceraldehyde 3-phosphate + Orthophosphate + NAD+ <=> 3-Phospho-D-glyceroyl phosphate + NADH + H+ (R01061, EC 1.2.1.12). Catalysed by glyceraldehyde 3-phosphate dehydrogenase (phosphorylating): gap (CH53_3847).
Step 4: D-Glyceraldehyde 3-phosphate <=> Glycerone phosphate (R01015, EC 5.3.1.1). Catalysed by triosephosphate isomerase (TIM): tpiA (CH53_1889).
Step 5: D-Glyceraldehyde 3-phosphate + Glycerone phosphate <=> D-Fructose 1,6-bisphosphate. D-Fructose 1,6-bisphosphate <=> Glycerone phosphate + D-Glyceraldehyde 3-phosphate (R01068, EC 4.1.2.13). Catalysed by fructose-bisphosphate aldolase, class II: fbaA (CH53_2607).
Step 6: D-Fructose 1,6-bisphosphate <=> D-Fructose 6-phosphate. D-Fructose 1,6-bisphosphate + H2O <=> D-Fructose 6-phosphate + Orthophosphate (R00762, EC 3.1.3.11). Catalysed by fructose-1,6-bisphosphatase II: glpX (CH53_1894); fructose-1,6-bisphosphatase I: CH53_1308.
Step 7: D-Fructose 6-phosphate + D-Glyceraldehyde 3-phosphate <=> D-Erythrose 4-phosphate + D-Xylulose 5-phosphate. Reaction R01067 (tkt, CH53_829, CH53_830), as in step 8 of reaction sequence 1.
Step 8: D-Erythrose 4-phosphate + Glycerone phosphate <=> Sedoheptulose 1,7-bisphosphate. Sedoheptulose 1,7-bisphosphate <=> Glycerone phosphate + D-Erythrose 4-phosphate (R01829, EC 4.1.2.13). Catalysed by fructose-bisphosphate aldolase, class II: fbaA.
Step 9: From the product of step 7: D-Erythrose 4-phosphate + D-Fructose 6-phosphate <=> Sedoheptulose 7-phosphate + D-Glyceraldehyde 3-phosphate. Reaction R08575 (tal), as in step 7 of reaction sequence 1.
Step 10: From the product of step 8: Sedoheptulose 1,7-bisphosphate <=> Sedoheptulose 7-phosphate. Reaction R01845. No gene is listed for this step.
Step 11: Sedoheptulose 7-phosphate + D-Glyceraldehyde 3-phosphate <=> D-Ribose 5-phosphate + D-Xylulose 5-phosphate. Reaction R01641 (tkt, CH53_829, CH53_830), as in step 6 of reaction sequence 1.
Step 12: D-Ribose 5-phosphate <=> D-Ribulose 5-phosphate. Reaction R01056 (rpiA, rpiB), as in step 5 of reaction sequence 1.
Step 13: From the product of step 11: D-Xylulose 5-phosphate <=> D-Ribulose 5-phosphate. Reaction R01529 (rpe), as in step 4 of reaction sequence 1.
Step 14: D-Ribulose 5-phosphate <=> D-Ribulose 1,5-bisphosphate. Reaction R01523. No gene is listed for this step.

Reaction sequence 9 (genes listed for only part of it)
Step 1: Oxaloacetate + Acetyl-CoA <=> Citrate. Citrate + CoA <=> Acetyl-CoA + H2O + Oxaloacetate (R00351, EC 2.3.3.1). Catalysed by citrate synthase: gltA (CH53_3137).
Step 2: Citrate <=> cis-Aconitate. Reaction R01325 (acnA, acnB), as in step 11 of reaction sequence 7.
Step 3: cis-Aconitate <=> Isocitrate. Reaction R01900 (acnA, acnB), as in step 10 of reaction sequence 7.
Step 4: Isocitrate <=> Oxalosuccinate. Isocitrate + NADP+ <=> Oxalosuccinate + NADPH + H+ (R01899, EC 1.1.1.42). Catalysed by isocitrate dehydrogenase: icd.
Step 5: Oxalosuccinate <=> 2-Oxoglutarate. Oxalosuccinate <=> 2-Oxoglutarate + CO2 (R00268, EC 1.1.1.42). Catalysed by isocitrate dehydrogenase: icd.
Step 6: 2-Oxoglutarate <=> L-Glutamate. L-Glutamate + NADP+ + H2O <=> 2-Oxoglutarate + Ammonia + NADPH + H+ (R00248, EC 1.4.1.13, 1.4.1.4). Catalysed by glutamate dehydrogenase (NADP+): gdhA (CH53_1608); glutamate synthase (NADPH) large chain: CH53_2269; glutamate synthase (NADPH) small chain: CH53_2268.
Step 7: L-Glutamate <=> L-threo-3-Methylaspartate. L-threo-3-Methylaspartate <=> L-Glutamate (R00262, EC 5.4.99.1). Catalysed by methylaspartate mutase sigma subunit: mamA (CH53_310); methylaspartate mutase epsilon subunit: CH53_312.
Step 8: L-threo-3-Methylaspartate <=> Mesaconate. L-threo-3-Methylaspartate <=> Mesaconate + Ammonia (R03696, EC 4.3.1.2). Catalysed by methylaspartate ammonia-lyase: CH53_313.
Step 9: Mesaconate <=> 2-Methylfumaryl-CoA. Reaction R10904. No gene is listed for this step.
Step 10: 2-Methylfumaryl-CoA <=> L-erythro-3-Methylmalyl-CoA. Reaction R05076. No gene is listed for this step.
Step 11: L-erythro-3-Methylmalyl-CoA <=> Glyoxylate. Reaction R00934. No gene is listed for this step.
Step 12: Glyoxylate + Acetyl-CoA <=> L-Malyl-CoA. Reaction R00473. No gene is listed for this step.
Step 13: L-Malyl-CoA <=> (S)-Malate. Reaction R10612. No gene is listed for this step.
Step 14: (S)-Malate <=> Oxaloacetate. Reaction R00342 (mdh), as in step 2 of reaction sequence 6.

Reaction sequence 10 (genes listed for only part of it)
Step 1: Ascorbate <=> L-Ascorbate 6-phosphate. Protein N(pi)-phospho-L-histidine + Ascorbate <=> Protein histidine + L-Ascorbate 6-phosphate (R07671, EC 2.7.1.194). Catalysed by ascorbate PTS system EIIA or EIIAB component: ptsN1 (CH53_394); ascorbate PTS system EIIB component: CH53_395; ascorbate PTS system EIIC component: CH53_396.
Step 2: L-Ascorbate 6-phosphate <=> 3-Dehydro-L-gulonate 6-phosphate. Reaction R07677. No gene is listed for this step.
Step 3: 3-Dehydro-L-gulonate 6-phosphate <=> L-Xylulose 5-phosphate. 3-Dehydro-L-gulonate 6-phosphate + H+ <=> L-Xylulose 5-phosphate + CO2 (R07125, EC 4.1.1.85). Catalysed by 3-dehydro-L-gulonate-6-phosphate decarboxylase: sgbH (CH53_4240).
Step 4: L-Xylulose 5-phosphate <=> L-Ribulose 5-phosphate. L-Ribulose 5-phosphate <=> L-Xylulose 5-phosphate (R03244, EC 5.1.3.22). Catalysed by L-ribulose-5-phosphate 3-epimerase: CH53_4241, CH53_854.
Step 5: L-Ribulose 5-phosphate <=> D-Xylulose 5-phosphate (R05850, EC 5.1.3.4). Catalysed by L-ribulose-5-phosphate 4-epimerase: araD (CH53_3921), araD (CH53_847).

Further reactions
  Acetyl-CoA <=> Malonyl-CoA. ATP + Acetyl-CoA + HCO3- <=> ADP + Orthophosphate + Malonyl-CoA (R00742, EC 6.4.1.2). Catalysed by acetyl-CoA carboxylase, biotin carboxylase subunit: accC (CH53_2193); acetyl-CoA carboxylase carboxyl transferase subunit alpha: accA (CH53_2736); acetyl-CoA carboxylase carboxyl transferase subunit beta: accD (CH53_410); acetyl-CoA carboxylase biotin carboxyl carrier protein: accB (CH53_2194).
  3-Hydroxypropionyl-CoA <=> Propenoyl-CoA. 3-Hydroxypropionyl-CoA <=> Propenoyl-CoA + H2O (R03045, EC 4.2.1.17). Catalysed by 3-hydroxyacyl-CoA dehydrogenase / enoyl-CoA hydratase / 3-hydroxybutyryl-CoA epimerase: fadJ (CH53_438); 3-hydroxyacyl-CoA dehydrogenase / enoyl-CoA hydratase / 3-hydroxybutyryl-CoA epimerase / enoyl-CoA isomerase: fadB (CH53_2071).
  Propenoyl-CoA <=> Propanoyl-CoA. Propanoyl-CoA + NADP+ <=> Propenoyl-CoA + NADPH + H+ (R00919, EC 1.3.1.-). Catalysed by acrylyl-CoA reductase (NADPH): CH53_2198.
  (R)-Methylmalonyl-CoA <=> Succinyl-CoA (R00833, EC 5.4.99.2). Catalysed by methylmalonyl-CoA mutase: CH53_4252.
  Crotonoyl-CoA <=> (S)-3-Hydroxybutanoyl-CoA. (S)-3-Hydroxybutanoyl-CoA <=> Crotonoyl-CoA + H2O (R03026, EC 4.2.1.17). Catalysed by 3-hydroxyacyl-CoA dehydrogenase / enoyl-CoA hydratase / 3-hydroxybutyryl-CoA epimerase: fadJ; 3-hydroxyacyl-CoA dehydrogenase / enoyl-CoA hydratase / 3-hydroxybutyryl-CoA epimerase / enoyl-CoA isomerase: fadB.
  (S)-3-Hydroxybutanoyl-CoA <=> Acetoacetyl-CoA. (S)-3-Hydroxybutanoyl-CoA + NAD+ <=> Acetoacetyl-CoA + NADH + H+ (R01975, EC 1.1.1.35). Catalysed by 3-hydroxyacyl-CoA dehydrogenase / enoyl-CoA hydratase / 3-hydroxybutyryl-CoA epimerase: fadJ; 3-hydroxyacyl-CoA dehydrogenase / enoyl-CoA hydratase / 3-hydroxybutyryl-CoA epimerase / enoyl-CoA isomerase: fadB.
  Acetoacetyl-CoA <=> Acetyl-CoA. 2 Acetyl-CoA <=> CoA + Acetoacetyl-CoA (R00238, EC 2.3.1.16, 2.3.1.9). Catalysed by acetyl-CoA C-acetyltransferase: CH53_2124; acetyl-CoA acyltransferase: fadA (CH53_2070), fadI (CH53_439).
  2-Hydroxymuconate <=> gamma-Oxalocrotonate (R03966, EC 5.3.2.6). Catalysed by 4-oxalocrotonate tautomerase: dmpI (CH53_1620).
  Acetaldehyde <=> Acetyl-CoA. Acetaldehyde + CoA + NAD+ <=> Acetyl-CoA + NADH + H+ (R00228, EC 1.2.1.10). Catalysed by aldehyde dehydrogenase: CH53_2513; acetaldehyde dehydrogenase / alcohol dehydrogenase: CH53_3871.
  2-Hydroxy-5-methyl-cis,cis-muconate <=> 2-Oxo-5-methyl-cis-muconate (R05389, EC 5.3.2.6). Catalysed by 4-oxalocrotonate tautomerase: dmpI.
  5-Oxopentanoate <=> Glutarate. 5-Oxopentanoate + NAD+ + H2O <=> Glutarate + NADH + H+ (R02401, EC 1.2.1.20). Catalysed by succinate-semialdehyde dehydrogenase / glutarate-semialdehyde dehydrogenase: gabD (CH53_196), CH53_2212.
  L-Lysine <=> D-Lysine (R00460, EC 5.1.1.10). Catalysed by amino-acid racemase: CH53_426.
  2-Oxoadipate <=> (R)-2-Hydroxyglutarate. 2-Oxoadipate + Oxygen <=> (R)-2-Hydroxyglutarate + CO2 (R13011, EC 1.13.11.93). Catalysed by 2-oxoadipate dioxygenase/decarboxylase: CH53_149.
  (R)-2-Hydroxyglutarate <=> 2-Oxoglutarate (R13036, EC 1.1.-.-). Catalysed by (R)-2-hydroxyglutarate dehydrogenase: CH53_4118.
  Glycine <=> L-Serine. 5,10-Methylenetetrahydrofolate + Glycine + H2O <=> Tetrahydrofolate + L-Serine (R00945, EC 2.1.2.1). Catalysed by glycine hydroxymethyltransferase: glyA (CH53_654).
  Hydroxypyruvate <=> D-Glycerate. D-Glycerate + NAD+ <=> Hydroxypyruvate + NADH + H+ (R01388, EC 1.1.1.81). Catalysed by glyoxylate/hydroxypyruvate/2-ketogluconate reductase: ghrB (CH53_1704); glyoxylate/hydroxypyruvate reductase: CH53_3774.
  D-Glycerate <=> 2-Phospho-D-glycerate. D-Glycerate + ATP <=> 2-Phospho-D-glycerate + ADP (R08572, EC 2.7.1.165). Catalysed by glycerate 2-kinase: CH53_1377, glxK (CH53_64).
  2-Phospho-D-glycerate <=> Phosphoenolpyruvate. 2-Phospho-D-glycerate <=> Phosphoenolpyruvate + H2O (R00658, EC 4.2.1.11). Catalysed by enolase 1/2/3: eno (CH53_949).
  5-Carboxy-2-pentenoyl-CoA <=> (3S)-3-Hydroxyadipyl-CoA. 5-Carboxy-2-pentenoyl-CoA + H2O <=> (3S)-3-Hydroxyadipyl-CoA (R06942, EC 4.2.1.17). Catalysed by 3-hydroxyacyl-CoA dehydrogenase / enoyl-CoA hydratase / 3-hydroxybutyryl-CoA epimerase: fadJ; 3-hydroxyacyl-CoA dehydrogenase / enoyl-CoA hydratase / 3-hydroxybutyryl-CoA epimerase / enoyl-CoA isomerase: fadB.
  (3S)-3-Hydroxyadipyl-CoA <=> 3-Oxoadipyl-CoA. (3S)-3-Hydroxyadipyl-CoA + NAD+ <=> 3-Oxoadipyl-CoA + NADH + H+ (R06941, EC 1.1.1.35). Catalysed by 3-hydroxyacyl-CoA dehydrogenase / enoyl-CoA hydratase / 3-hydroxybutyryl-CoA epimerase: fadJ; 3-hydroxyacyl-CoA dehydrogenase / enoyl-CoA hydratase / 3-hydroxybutyryl-CoA epimerase / enoyl-CoA isomerase: fadB.
  3-Oxoadipyl-CoA <=> Succinyl-CoA. Succinyl-CoA + Acetyl-CoA <=> CoA + 3-Oxoadipyl-CoA (R00829, EC 2.3.1.16). Catalysed by acetyl-CoA acyltransferase: fadA, fadI.
  Acetate <=> Acetyl-CoA. ATP + Acetate + CoA <=> AMP + Diphosphate + Acetyl-CoA (R00235, EC 6.2.1.1). Catalysed by acetyl-CoA synthetase: acs (CH53_1439).
  CO2 <=> Formate. CO2 + Hydrogen <=> Formate (R12754, EC 1.17.98.5). Catalysed by formate dehydrogenase (hydrogenase) / hydrogen-dependent carbon dioxide reductase: CH53_1371, CH53_3275.
  Formate + Tetrahydrofolate <=> 10-Formyltetrahydrofolate. Tetrahydrofolate + Formate + ATP <=> ADP + Orthophosphate + 10-Formyltetrahydrofolate (R00943, EC 6.3.4.3). Catalysed by formate--tetrahydrofolate ligase: CH53_3938.
  10-Formyltetrahydrofolate <=> 5,10-Methenyltetrahydrofolate. 5,10-Methenyltetrahydrofolate + H2O <=> 10-Formyltetrahydrofolate + H+ (R01655, EC 3.5.4.9). Catalysed by methylenetetrahydrofolate dehydrogenase (NADP+) / methenyltetrahydrofolate cyclohydrolase: folD (CH53_2936).
  5,10-Methenyltetrahydrofolate <=> 5,10-Methylenetetrahydrofolate. 5,10-Methylenetetrahydrofolate + NADP+ <=> 5,10-Methenyltetrahydrofolate + NADPH (R01220, EC 1.5.1.5). Catalysed by methylenetetrahydrofolate dehydrogenase (NADP+) / methenyltetrahydrofolate cyclohydrolase: folD.
  5,10-Methylenetetrahydrofolate <=> 5-Methyltetrahydrofolate. 5-Methyltetrahydrofolate + NAD+ <=> 5,10-Methylenetetrahydrofolate + NADH + H+ (R07168, EC 1.5.1.54). Catalysed by methylenetetrahydrofolate reductase (NADH): metF (CH53_1909).
  L-Lysine <=> Cadaverine. L-Lysine <=> Cadaverine + CO2 (R00462, EC 4.1.1.18). Catalysed by lysine decarboxylase: CH53_2737.
  (2R)-3-Sulfolactate <=> 3-Sulfopyruvate. (2R)-3-Sulfolactate + NAD+ <=> 3-Sulfopyruvate + NADH + H+ (R07136, EC 1.1.1.37). Catalysed by malate dehydrogenase: mdh.
  D-Galactonate <=> 2-Dehydro-3-deoxy-D-galactonate. D-Galactonate <=> 2-Dehydro-3-deoxy-D-galactonate + H2O (R03033, EC 4.2.1.6). Catalysed by galactonate dehydratase: dgoD (CH53_1713).
  L-Aspartate <=> 4-Phospho-L-aspartate. ATP + L-Aspartate <=> ADP + 4-Phospho-L-aspartate (R00480, EC 2.7.2.4). Catalysed by aspartate kinase: CH53_2138; bifunctional aspartokinase / homoserine dehydrogenase 1: CH53_1086; bifunctional aspartokinase / homoserine dehydrogenase 2: CH53_1908.
  4-Phospho-L-aspartate <=> L-Aspartate 4-semialdehyde. L-Aspartate 4-semialdehyde + Orthophosphate + NADP+ <=> 4-Phospho-L-aspartate + NADPH + H+ (R02291, EC 1.2.1.11). Catalysed by aspartate-semialdehyde dehydrogenase: asd (CH53_1585).
  3-Oxopropanoate <=> Acetyl-CoA. 3-Oxopropanoate + CoA + NAD+ <=> Acetyl-CoA + CO2 + NADH + H+ (R00705, EC 1.2.1.18, 1.2.1.27). Catalysed by malonate-semialdehyde dehydrogenase (acetylating) / methylmalonate-semialdehyde dehydrogenase: mmsA (CH53_1598).
  3-Oxopropanoate <=> Acetyl-CoA. 3-Oxopropanoate + CoA + NADP+ <=> Acetyl-CoA + CO2 + NADPH + H+ (R00706, EC 1.2.1.18). Catalysed by malonate-semialdehyde dehydrogenase (acetylating) / methylmalonate-semialdehyde dehydrogenase: mmsA.
  D-Fructose 6-phosphate <=> D-Fructose 1,6-bisphosphate. ATP + D-Fructose 6-phosphate <=> ADP + D-Fructose 1,6-bisphosphate (R00756, EC 2.7.1.11). Catalysed by 6-phosphofructokinase 1: pfkA (CH53_1887); 6-phosphofructokinase 2: pfkB (CH53_2495).
  6-Phospho-D-gluconate <=> 2-Dehydro-3-deoxy-6-phospho-D-gluconate. 6-Phospho-D-gluconate <=> 2-Dehydro-3-deoxy-6-phospho-D-gluconate + H2O (R02036, EC 4.2.1.12). Catalysed by phosphogluconate dehydratase: edd (CH53_360).
  Oxaloacetate <=> Phosphoenolpyruvate. ATP + Oxaloacetate <=> ADP + Phosphoenolpyruvate + CO2 (R00341, EC 4.1.1.49). Catalysed by phosphoenolpyruvate carboxykinase (ATP): pckA (CH53_1555).
  (S)-Malate <=> Pyruvate + CO2. (S)-Malate + NADP+ <=> Pyruvate + CO2 + NADPH + H+ (R00216, EC 1.1.1.40). Catalysed by malate dehydrogenase (oxaloacetate-decarboxylating)(NADP+): CH53_551.
  2-Oxo-2,3-dihydrofuran-5-acetate <=> 3-Oxoadipate. 2-Oxo-2,3-dihydrofuran-5-acetate + H2O <=> 3-Oxoadipate (R02991, EC 3.1.1.24). Catalysed by 3-oxoadipate enol-lactonase: CH53_2971.
  (Z)-But-2-ene-1,2,3-tricarboxylate <=> (2S,3R)-3-Hydroxybutane-1,2,3-tricarboxylate. (2S,3R)-3-Hydroxybutane-1,2,3-tricarboxylate <=> (Z)-But-2-ene-1,2,3-tricarboxylate + H2O (R04425, EC 4.2.1.99). Catalysed by aconitate hydratase 2 / 2-methylisocitrate dehydratase: acnB; aconitate hydratase A / 2-methylisocitrate dehydratase: acnA.
  Ethylene glycol <=> Glycolaldehyde. Ethylene glycol + NAD+ <=> Glycolaldehyde + NADH + H+ (R01781, EC 1.1.1.77). Catalysed by lactaldehyde reductase: fucO (CH53_840).
  Glycolate <=> Glyoxylate. Glycolate + NADP+ <=> Glyoxylate + NADPH + H+ (R00465, EC 1.1.1.79). Catalysed by glyoxylate/hydroxypyruvate/2-ketogluconate reductase: ghrB; glyoxylate/hydroxypyruvate reductase: CH53_3774.
  (S)-Malate <=> Glyoxylate. (S)-Malate + CoA <=> Acetyl-CoA + H2O + Glyoxylate (R00472, EC 2.3.3.9). Catalysed by malate synthase: aceB (CH53_2121).
  Pyruvate <=> Phosphoenolpyruvate. ATP + Pyruvate <=> ADP + Phosphoenolpyruvate (R00200, EC 2.7.1.40). Catalysed by pyruvate kinase: pyk (CH53_3809), pyk (CH53_4108).
  Pyruvate <=> Acetyl-CoA. Pyruvate + CoA + NAD+ <=> Acetyl-CoA + CO2 + NADH + H+ (R00209, EC 1.2.1.104). Catalysed by pyruvate dehydrogenase E1 component: aceE (CH53_995); dihydrolipoyl dehydrogenase: CH53_1926, lpdA (CH53_993); pyruvate dehydrogenase E2 component (dihydrolipoyllysine-residue acetyltransferase): aceF (CH53_994).
  Pyruvate <=> Acetyl-CoA. Acetyl-CoA + Formate <=> CoA + Pyruvate (R00212, EC 2.3.1.54). Catalysed by formate C-acetyltransferase: pflB (CH53_1390), pflB (CH53_161).
  Succinate semialdehyde <=> Succinate. Succinate semialdehyde + NAD+ + H2O <=> Succinate + NADH + H+ (R00713, EC 1.2.1.16). Catalysed by succinate-semialdehyde dehydrogenase / glutarate-semialdehyde dehydrogenase: gabD, CH53_2212.
  Succinate semialdehyde <=> Succinate. Succinate semialdehyde + NADP+ + H2O <=> Succinate + NADPH + H+ (R00714, EC 1.2.1.16, 1.2.1.79). Catalysed by succinate-semialdehyde dehydrogenase / glutarate-semialdehyde dehydrogenase: gabD, CH53_2212.
  L-Glutamate <=> L-Glutamine. 2 L-Glutamate + NADP+ <=> L-Glutamine + 2-Oxoglutarate + NADPH + H+ (R00114, EC 1.4.1.13). Catalysed by glutamate synthase (NADPH) large chain: CH53_2269; glutamate synthase (NADPH) small chain: CH53_2268.
  2-Oxoglutarate <=> Succinyl-CoA. 2-Oxoglutarate + CoA + NAD+ <=> Succinyl-CoA + CO2 + NADH + H+ (R08549, EC 1.2.1.105). Catalysed by 2-oxoglutarate dehydrogenase E1 component: sucA (CH53_3142); dihydrolipoyl dehydrogenase: CH53_1926, lpdA; 2-oxoglutarate dehydrogenase E2 component (dihydrolipoamide succinyltransferase): sucB (CH53_3143).
  L-Glutamate <=> 4-Aminobutanoate. L-Glutamate <=> 4-Aminobutanoate + CO2 (R00261, EC 4.1.1.15). Catalysed by glutamate decarboxylase: CH53_48.
  L-Glutamate <=> L-Glutamyl-tRNA(Glu). tRNA(Glu) + L-Glutamate + ATP <=> L-Glutamyl-tRNA(Glu) + Diphosphate + AMP (R05578, EC 6.1.1.17). Catalysed by glutamyl-tRNA synthetase: gltX (CH53_515).
  L-Glutamyl-tRNA(Glu) <=> (S)-4-Amino-5-oxopentanoate. L-Glutamyl-tRNA(Glu) + NADPH + H+ <=> (S)-4-Amino-5-oxopentanoate + tRNA(Glu) + NADP+ (R04109, EC 1.2.1.70). Catalysed by glutamyl-tRNA reductase: hemA (CH53_3763).
  (S)-4-Amino-5-oxopentanoate <=> 5-Aminolevulinate. 5-Aminolevulinate <=> (S)-4-Amino-5-oxopentanoate (R02272, EC 5.4.3.8). Catalysed by glutamate-1-semialdehyde 2,1-aminomutase: hemL (CH53_962).
  5-Aminolevulinate <=> Porphobilinogen. 2 5-Aminolevulinate <=> Porphobilinogen + 2 H2O (R00036, EC 4.2.1.24). Catalysed by porphobilinogen synthase: CH53_2066.
  Porphobilinogen <=> Hydroxymethylbilane. 4 Porphobilinogen + H2O <=> Hydroxymethylbilane + 4 Ammonia (R00084, EC 2.5.1.61). Catalysed by hydroxymethylbilane synthase: hemC (CH53_1992).
  Hydroxymethylbilane <=> Uroporphyrinogen III. Hydroxymethylbilane <=> Uroporphyrinogen III + H2O (R03165, EC 4.2.1.75). Catalysed by uroporphyrinogen-III synthase: CH53_1991.
  Uroporphyrinogen III <=> Precorrin 2. 2 S-Adenosyl-L-methionine + Uroporphyrinogen III <=> 2 S-Adenosyl-L-homocysteine + Precorrin 2 (R03194, EC 2.1.1.107). Catalysed by uroporphyrin-III C-methyltransferase / precorrin-2 dehydrogenase / sirohydrochlorin ferrochelatase: cysG (CH53_1536), cobA (CH53_939); uroporphyrin-III C-methyltransferase: cobA (CH53_308), cobA (CH53_3349); uroporphyrin-III C-methyltransferase: CH53_1990.

The pathway described above: Microbial metabolism in diverse environments - Yersinia intermedia
KEGG pathway yin01120
Class: Pathway map
